One subsystem of Path2Models BMID000000142273, a genome-scale metabolic model of Escherichia coli (strain ATCC 9637 / CCM 2024 / DSM 1116 / NCIMB 8666 / NRRL B-766 / W): 31 reactions and 44 genes.
The model assigns no subsystems; reactions are grouped by the KEGG pathway of their KEGG reaction, so a group may be only a fragment of its pathway. Arrows are two-way because the pipeline did not curate directions.

1. 2-Hydroxy-6-oxonona-2,4-diene-1,9-dioate succinylhydrolase, EC 3.7.1.-
   H2O + 2-Hydroxy-6-oxonona-2,4-diene-1,9-dioate <-> H(+) + succinate(2-) + 2-Hydroxy-2,4-pentadienoate  (intracellular)
   Genes: ECW_m0427
   KEGG R02603

2. R02601, EC 4.2.1.-, 4.2.1.80
   H2O + 2-Hydroxy-2,4-pentadienoate <-> 4-hydroxy-2-oxopentanoate  (intracellular)
   Genes: ECW_m0428 or MetaCyc_GJE5_427_MONOMER
   KEGG R02601

3. 4-hydroxy-2-oxopentanoate pyruvate-lyase (acetaldehyde-forming), EC 4.1.3.39
   pyruvate + acetaldehyde <-> 4-hydroxy-2-oxopentanoate  (intracellular)
   Genes: ECW_m0430 or MetaCyc_GJE5_429_MONOMER
   KEGG R00750

4. R06789, EC 3.7.1.-, 3.7.1.14
   H2O + 2-hydroxy-6-ketononatrienedioate <-> H(+) + fumarate(2-) + 2-Hydroxy-2,4-pentadienoate  (intracellular)
   Genes: ECW_m0427
   KEGG R06789

5. R04376, EC 1.13.11.16
   H(+) + 2-Hydroxy-6-oxonona-2,4-diene-1,9-dioate <-> dioxygen + 3-(2,3-dihydroxyphenyl)propanoate  (intracellular)
   Genes: ECW_m0426
   KEGG R04376

6. 3-(3-hydroxyphenyl)propanoate,NADH:oxygen oxidoreductase (2-hydroxylating), EC 1.14.13.127
   H2O + NAD(+) + 3-(2,3-dihydroxyphenyl)propanoate <-> H(+) + NADH(2-) + 3-(3-hydroxyphenyl)propanoate + dioxygen  (intracellular)
   Genes: ECW_m0425
   KEGG R06786

7. (2E)-3-(3-hydroxyphenyl)prop-2-enoate,NADH:oxygen oxidoreductase (2-hydroxylating), EC 1.14.13.127
   H(+) + NADH(2-) + 3-coumarate + dioxygen <-> 2,3-dihydroxy-trans-cinnamate + H2O + NAD(+)  (intracellular)
   Genes: ECW_m0425
   KEGG R06787

8. R06788, EC 1.13.11.16
   H(+) + 2-hydroxy-6-ketononatrienedioate <-> 2,3-dihydroxy-trans-cinnamate + dioxygen  (intracellular)
   Genes: ECW_m0426
   KEGG R06788

9. (2E)-3-(cis-5,6-dihydroxycyclohexa-1,3-dien-1-yl)prop-2-enoate:NAD+ oxidoreductase, EC 1.3.1.87
   H(+) + NADH(2-) + 2,3-dihydroxy-trans-cinnamate <-> (2E)-3-(cis-5,6-dihydroxycyclohexa-1,3-dien-1-yl)prop-2-enoate + NAD(+)  (intracellular)
   Genes: ECW_m2767 or MetaCyc_GJE5_2763_MONOMER
   KEGG R06785

10. trans-cinnamate,NADH:oxygen oxidoreductase (2,3-hydroxylating), EC 1.14.12.19
   H(+) + NADH(2-) + dioxygen + (2E)-3-phenylprop-2-enoate <-> (2E)-3-(cis-5,6-dihydroxycyclohexa-1,3-dien-1-yl)prop-2-enoate + NAD(+)  (intracellular)
   Genes: ECW_m2764 or ECW_m2765 or ECW_m2766 or ECW_m2768
   KEGG R06783

11. Phenylacetaldehyde:NAD+ oxidoreductase, EC 1.2.1.39, 1.2.1.5
   H2O + phenylacetaldehyde + NAD(+) <-> 2 H(+) + NADH(2-) + phenylacetate  (intracellular)
   Genes: ECW_m1519 or MetaCyc_GJE5_1516_MONOMER
   KEGG R02536

12. 3-(cis-5,6-dihydroxycyclohexa-1,3-dien-1-yl)propanoate:NAD+ oxidoreductase, EC 1.3.1.87
   H(+) + NADH(2-) + 3-(2,3-dihydroxyphenyl)propanoate <-> 3-(cis-5,6-dihydroxycyclohexa-1,3-dienyl)propanoate + NAD(+)  (intracellular)
   Genes: ECW_m2767 or MetaCyc_GJE5_2763_MONOMER
   KEGG R06784

13. 3-phenylpropanoate,NADH:oxygen oxidoreductase (2,3-hydroxylating), EC 1.14.12.19
   H(+) + NADH(2-) + 3-phenylpropionate + dioxygen <-> 3-(cis-5,6-dihydroxycyclohexa-1,3-dienyl)propanoate + NAD(+)  (intracellular)
   Genes: ECW_m2764 or ECW_m2765 or ECW_m2766 or ECW_m2768
   KEGG R06782

14. (S)-3-hydroxyacyl-CoA:NAD+ oxidoreductase, EC 1.1.1.157, 1.1.1.35
   H(+) + NADH(2-) + 3-oxoadipyl-CoA(5-) <-> 3-hydroxyadipyl-CoA + NAD(+)  (intracellular)
   Genes: ECW_m1529 or ECW_m2529 or ECW_m4146 or MetaCyc_GJE5_1526_MONOMER
   KEGG R06941

15. (3S)-3-hydroxyacyl-CoA hydro-lyase, EC 4.2.1.17
   H2O + 2,3-didehydroadipoyl-CoA <-> 3-hydroxyadipyl-CoA  (intracellular)
   Genes: ECW_m1527 or ECW_m2529 or ECW_m4146
   KEGG R06942

16. acetaldehyde:NAD+ oxidoreductase (CoA-acetylating), EC 1.2.1.10
   H(+) + NADH(2-) + acetyl-CoA(4-) <-> CoA + acetaldehyde + NAD(+)  (intracellular)
   Genes: ECW_m0429 or ECW_m1331 or ECW_m2674 or MetaCyc_GJE5_1651_MONOMER or MetaCyc_GJE5_3853_MONOMER
   KEGG R00228

17. L-phenylalanine:NAD+ oxidoreductase (deaminating), EC 1.4.1.20, 1.4.1.9
   H2O + NAD(+) + L-phenylalanine <-> H(+) + NADH(2-) + NH4(+) + keto-phenylpyruvate  (intracellular)
   Genes: ECW_m2181 or ECW_m4419
   KEGG R00688

18. Phenethylamine:oxygen oxidoreductase (deaminating), EC 1.4.3.21, 1.4.3.22, 1.4.3.4, 1.4.3.6
   H2O + dioxygen + phenylethylamine <-> NH4(+) + hydrogen peroxide + phenylacetaldehyde  (intracellular)
   Genes: ECW_m1520
   KEGG R02613

19. D-phenylalanine:acceptor oxidoreductase (deaminating), EC 1.4.99.1
   H2O + D-phenylalanine zwitterion + an oxidized electron acceptor <-> NH4(+) + keto-phenylpyruvate + AH2  (intracellular)
   Genes: ECW_m1274
   KEGG R01374

20. L-Phenylalanine:oxygen oxidoreductase (deaminating), EC 1.4.3.2
   H2O + dioxygen + L-phenylalanine <-> NH4(+) + keto-phenylpyruvate + hydrogen peroxide  (intracellular)
   Genes: ECW_m2181 or ECW_m4419
   KEGG R00689

21. L-Phenylalanine:2-oxoglutarate aminotransferase, EC 2.6.1.1, 2.6.1.24, 2.6.1.42, 2.6.1.5, 2.6.1.57, 2.6.1.58, 2.6.1.60, 2.6.1.7, 2.6.1.9
   2-oxoglutarate + L-phenylalanine <-> keto-phenylpyruvate + L-glutamate  (intracellular)
   Genes: ECW_m4419 or ECW_m2181
   KEGG R00694

22. L-phenylalanine:pyruvate aminotransferase, EC 2.6.1.58
   pyruvate + L-phenylalanine <-> keto-phenylpyruvate + L-alanine zwitterion  (intracellular)
   Genes: ECW_m2181 or ECW_m4419
   KEGG R00692

23. Aldehyde:NADP+ oxidoreductase, EC 1.2.1.39, 1.2.1.5
   H2O + phenylacetaldehyde + NADP(+) <-> H(+) + H(+) + phenylacetate + NADPH  (intracellular)
   Genes: ECW_m1519
   KEGG R02537

24. Phenylacetate:CoA ligase, EC 6.2.1.-, 6.2.1.30
   diphosphate(3-) + AMP + phenylacetyl-CoA(4-) <-> CoA + ATP + phenylacetate  (intracellular)
   Genes: ECW_m1532 or MetaCyc_GJE5_1529_MONOMER
   KEGG R02539

25. L-Phenylalanine:oxygen 2-oxidoreductase (decarboxylating), EC 1.11.1.21, 1.11.1.7
   dioxygen + L-phenylalanine <-> CO(2) + 2-phenylacetamide  (intracellular)
   Genes: ECW_m4299
   KEGG R00698

26. phenylacetyl-CoA:oxygen oxidoreductase (1,2-epoxidizing), EC 1.14.13.149
   H2O + 2-(1,2-epoxy-1,2-dihydrophenyl)acetyl-CoA + NADP(+) <-> H(+) + dioxygen + phenylacetyl-CoA(4-) + NADPH  (intracellular)
   Genes: ECW_m1522 or ECW_m1523 or ECW_m1524 or ECW_m1525 or ECW_m1526 or MetaCyc_GJE5_1523_MONOMER
   KEGG R09838

27. 2-(1,2-epoxy-1,2-dihydrophenyl)acetyl-CoA isomerase, EC 5.3.3.18
   oxepin-CoA <-> 2-(1,2-epoxy-1,2-dihydrophenyl)acetyl-CoA  (intracellular)
   Genes: ECW_m1528 or MetaCyc_GJE5_1525_MONOMER
   KEGG R09837

28. 2-oxepin-2(3H)-ylideneacetyl-CoA hydrolyase, EC 3.7.1.16
   H2O + oxepin-CoA <-> 3-oxo-5,6-dehydrosuberyl-CoA semialdehyde  (intracellular)
   Genes: ECW_m1521 or MetaCyc_GJE5_1518_MONOMER
   KEGG R09836

29. 3-oxo-5,6-dehydrosuberyl-CoA semialdehyde:NADP+ oxidoreductase, EC 1.17.1.7
   H2O + 3-oxo-5,6-dehydrosuberyl-CoA semialdehyde + NADP(+) <-> 2 H(+) + 3-oxo-5,6-dehydrosuberyl-CoA + NADPH  (intracellular)
   Genes: ECW_m1521 or MetaCyc_GJE5_1518_MONOMER
   KEGG R09820

30. R09839
   CoA + 3-oxo-5,6-dehydrosuberyl-CoA <-> acetyl-CoA(4-) + 2,3-didehydroadipoyl-CoA  (intracellular)
   Genes: ECW_m1528 or ECW_m1531
   KEGG R09839

31. Succinyl-CoA:acetyl-CoA C-acyltransferase, EC 2.3.1.-, 2.3.1.16, 2.3.1.174
   CoA + 3-oxoadipyl-CoA(5-) <-> acetyl-CoA(4-) + succinyl-CoA(5-)  (intracellular)
   Genes: ECW_m1531 or ECW_m2530
   KEGG R00829

Genes: ECW_m0430, MetaCyc_GJE5_429_MONOMER, ECW_m1532, MetaCyc_GJE5_1529_MONOMER, ECW_m0428, MetaCyc_GJE5_427_MONOMER, ECW_m0427, ECW_m0426, ECW_m0425, ECW_m1520, ECW_m4419, ECW_m2181, ECW_m1274, ECW_m1519, MetaCyc_GJE5_1516_MONOMER, ECW_m2764, ECW_m2765, ECW_m2766, ECW_m2768, ECW_m2767, MetaCyc_GJE5_2763_MONOMER, ECW_m4299, ECW_m1522, ECW_m1523, ECW_m1524, ECW_m1525, ECW_m1526, MetaCyc_GJE5_1523_MONOMER, ECW_m1528, MetaCyc_GJE5_1525_MONOMER, ECW_m1521, MetaCyc_GJE5_1518_MONOMER, ECW_m1531, ECW_m1527, ECW_m2529, ECW_m4146, ECW_m1529, MetaCyc_GJE5_1526_MONOMER, ECW_m2530, ECW_m0429, ECW_m1331, ECW_m2674, MetaCyc_GJE5_1651_MONOMER, MetaCyc_GJE5_3853_MONOMER

Subsystem: Phenylalanine metabolism